Homologous recombination - Corynebacterium diphtheriae HC02
KEGG pathway cde03440
Organism: Corynebacterium diphtheriae HC02 (Prokaryotes > Bacteria > Actinomycetota > Corynebacterium)
The steps and any description are KEGG's general ones. This genome's genes are matched to them by orthology.
Class: Genetic Information Processing > Replication and repair

## Genes
  CDHC02_1732: putative single-strand binding protein [K03111]
  ssb1 (CDHC02_2147): single-stranded DNA-binding protein [K03111]
  recF (CDHC02_0003): recombination protein F [K03629]
  recO (CDHC02_1583): DNA repair protein [K03584]
  recR (CDHC02_0214): recombination protein RecR [K06187]
  recA (CDHC02_1348): recombinase [K03553]
  polA (CDHC02_1055): DNA polymerase I [K02335; EC 2.7.7.7]
  ruvA (CDHC02_1277): holliday junction DNA helicase RuvA [K03550]
  ruvB (CDHC02_1276): holliday junction DNA helicase RuvB [K03551; EC 5.6.2.4]
  ruvC (CDHC02_1278): holliday junction resolvase [K01159; EC 3.1.21.10]
  recG (CDHC02_1046): ATP-dependent DNA helicase [K03655; EC 5.6.2.4]
  CDHC02_2157: putative DNA-binding protein [K03655; EC 5.6.2.4]
  CDHC02_2166: hypothetical protein [K03655; EC 5.6.2.4]
  CDHC02_2167: hypothetical protein [K03655; EC 5.6.2.4]
  dnaE (CDHC02_1466): DNA polymerase III subunit alpha [K02337; EC 2.7.7.7]
  dnaN (CDHC02_0002): DNA polymerase III subunit beta [K02338; EC 2.7.7.7]
  dnaX (CDHC02_0212): DNA polymerase III subunits gamma and tau [K02343; EC 2.7.7.7]
  CDHC02_1687: DNA polymerase III, delta subunit [K02340; EC 2.7.7.7]
  CDHC02_0294: DNA polymerase III delta prime subunit [K02341; EC 2.7.7.7]
  CDHC02_0217: putative surface-anchored fimbrial subunit [K02342; EC 2.7.7.7]
  CDHC02_0985: DNA polymerase III subunit epsilon [K02342; EC 2.7.7.7]
  CDHC02_1459: putative DNA polymerase III epsilon subunit [K02342; EC 2.7.7.7]
  priA (CDHC02_1230): primosome assembly protein [K04066; EC 5.6.2.4]
